One subsystem of SRR9274793.asm1 (Gibbons-Lab/2021_microbiome_course_data), a genome-scale metabolic model of an organism or community that the file does not name: 16 reactions and 15 genes.
The model file names no subsystems; reactions are grouped by the subsystem or pathway that their identifiers have in BiGG, VMH, KEGG or MetaCyc, so a group may be only a fragment of its pathway.

- AMP + Inorganic triphosphate <-> ADP + Diphosphate in the cytosol. Adenylate kinase (Inorganic triphosphate) (EC 2.7.4.3), encoded by k141_151_68. MetaNetX MNXR95451.
- AMP + Inorganic triphosphate <-> ADP + Diphosphate in the cytosol. Adenylate kinase (Inorganic triphosphate), encoded by k141_151_68.
- ADPribose + H2O -> AMP + Alpha-D-Ribose 5-phosphate + 2 H+ in the cytosol. ADPribose diphosphatase, encoded by k141_112_56.
- 5-amino-1-(5-phospho-D-ribosyl)imidazole + ATP + Bicarbonate -> 5-amino-1-(5-phospho-D-ribosyl)imidazole-4-carboxylate + ADP + H+ + Phosphate in the cytosol. NCAIR synthetase and NCAIR mutase, encoded by k141_90_46 and k141_90_47.
- L-Aspartate + Carbamoyl phosphate -> N-Carbamoyl-L-aspartate + H+ + Phosphate in the cytosol. Aspartate carbamoyltransferase, encoded by k141_201_5.
- ATP + Pyridoxamine -> ADP + Pyridoxamine 5'-phosphate + H+ in the cytosol. ATP pyridoxal 5'-phosphotransferase, encoded by k141_101_18.
- Cytidine + DTTP <-> CMP + DTDP + H+ in the cytosol. DTTP cytidine 5'-phosphotransferase, no gene assigned.
- DTTP + Nicotinamide adenine dinucleotide <-> DTDP + Nicotinamide adenine dinucleotide phosphate + H+ in the cytosol. NAD kinase dTTP, encoded by k141_60_45.
- ATP + Ammonium + UTP -> ADP + CTP + 2 H+ + Phosphate in the cytosol. CTP synthase  NH3 (EC 6.3.4.2), encoded by k141_144_30. Rhea 16597, 16598; KEGG R00571; MetaNetX MNXR96944.
- (S)-Dihydroorotate + Nicotinamide adenine dinucleotide -> H+ + Nicotinamide adenine dinucleotide - reduced + Orotate in the cytosol. Dihydoorotic acid dehydrogenase NAD, encoded by k141_201_10 and k141_201_9.
- ATP + Deoxyribose -> 2-Deoxy-D-ribose 5-phosphate + ADP + H+ in the cytosol. Deoxyribokinase, encoded by k141_197_24.
- ATP + L-Glutamate + TRNA (Glu) -> AMP + L-Glutamyl-tRNA(Glu) + Diphosphate in the cytosol. Glutamyl-tRNA synthetase, encoded by k141_133_5.
- 5-Methylcytosine + H2O + H+ -> Ammonium + Thymine in the cytosol. 5-Methylcytosine aminohydrolase (EC 3.5.4.1), encoded by k141_149_40 or k141_26_18. Rhea 30759, 30760; KEGG R01411; MetaNetX MNXR101425.
- Inosine + Phosphate <-> Hypoxanthine + Alpha-D-Ribose 1-phosphate in the cytosol. Purine-nucleoside phosphorylase (Inosine), no gene assigned.
- Phosphate + Xanthosine <-> Alpha-D-Ribose 1-phosphate + Xanthine in the cytosol. Purine-nucleoside phosphorylase (Xanthosine), no gene assigned.
- Cytidine + ITP -> CMP + IDP + H+ in the cytosol. ITP cytidine 5'-phosphotransferase, encoded by k141_154_5.

Genes: k141_151_68, k141_112_56, k141_90_46, k141_90_47, k141_201_5, k141_101_18, k141_144_30, k141_201_10, k141_201_9, k141_197_24, k141_133_5, k141_149_40, k141_26_18, k141_60_45, k141_154_5

Subsystem: Nucleotide Metabolism